Path2Models BMID000000142318: Atrazine degradation
Organism: Staphylococcus lugdunensis (strain N920143)
1 reaction and 3 genes.
The model assigns no subsystems; reactions are grouped by the KEGG pathway of their KEGG reaction, so a group may be only a fragment of its pathway. Arrows are two-way because the pipeline did not curate directions.

- 2 H(+) + urea + H2O ⇌ CO(2) + 2 NH4(+) in the intracellular. Urea amidohydrolase (EC 3.5.1.5), encoded by SLUG_06290 or SLUG_06300 or SLUG_06310. KEGG R00131.

Genes: SLUG_06290, SLUG_06300, SLUG_06310